Exchange/demand reaction in Staphylococcus aureus A5937
Subsystem of AGORA2 Staphylococcus aureus A5937, a genome-scale metabolic model of Staphylococcus aureus A5937, version 2.01. It holds 179 reactions and 112 genes.

1. Demand for ATP, Cytosolic
   ATP + H2O -> ADP + H+ + phosphate  (cytosol)

2. DNA replication
   -> DNA replication  (cytosol)
   Genes: SAFG_RS11335 and SAFG_RS13345 and unknown gene and SAFG_RS10725 and unknown gene and SAFG_RS11990 and SAFG_RS11985 and SAFG_RS13855 and SAFG_RS07760 and (SAFG_RS09580 or SAFG_RS07075 or SAFG_RS19395) and SAFG_RS11330 and SAFG_RS14035 and SAFG_RS11970 and SAFG_RS10635 and SAFG_RS07880 and SAFG_RS06665 and SAFG_RS06670 and SAFG_RS11965 and SAFG_RS13930 and SAFG_RS09080 and SAFG_RS19830 and SAFG_RS12770 and SAFG_RS13350

3. Protein biosynthesis
   -> Protein biosynthesis  (cytosol)
   Genes: SAFG_RS16795 and (SAFG_RS13435 or SAFG_RS07705 or SAFG_RS19970) and SAFG_RS09110 and SAFG_RS13825 and SAFG_RS12005 and SAFG_RS16810 and SAFG_RS11450 and SAFG_RS16780 and SAFG_RS10855 and SAFG_RS16805 and SAFG_RS15350 and SAFG_RS13740 and SAFG_RS16730 and SAFG_RS08090 and SAFG_RS07825 and SAFG_RS13910 and SAFG_RS06640 and SAFG_RS16785 and SAFG_RS16870 and SAFG_RS19390 and SAFG_RS16900 and SAFG_RS13980 and SAFG_RS08925 and SAFG_RS09000 and SAFG_RS16770 and SAFG_RS16815 and SAFG_RS15080 and SAFG_RS08920 and SAFG_RS10805 and SAFG_RS11455 and SAFG_RS16850 and SAFG_RS16825 and SAFG_RS16790 and SAFG_RS16860 and SAFG_RS09210 and SAFG_RS12860 and SAFG_RS08085 and SAFG_RS14410 and SAFG_RS16765 and SAFG_RS14460 and SAFG_RS16755 and SAFG_RS06650 and SAFG_RS14405 and SAFG_RS07875 and SAFG_RS16735 and (SAFG_RS0105375 or SAFG_RS09250) and SAFG_RS08820 and SAFG_RS16740 and SAFG_RS08955 and SAFG_RS16750 and SAFG_RS11000 and unknown gene and SAFG_RS14130 and SAFG_RS11960 and SAFG_RS10630 and SAFG_RS16830 and SAFG_RS08035 and unknown gene and SAFG_RS06645 and SAFG_RS09010 and SAFG_RS11525 and SAFG_RS16895 and (SAFG_RS16800 or SAFG_RS13430) and SAFG_RS19400 and SAFG_RS16775 and SAFG_RS07190 and SAFG_RS16855 and SAFG_RS16760 and SAFG_RS16820 and unknown gene and SAFG_RS12035 and SAFG_RS08950 and SAFG_RS13895 and SAFG_RS16745 and SAFG_RS14020 and SAFG_RS08810 and SAFG_RS08960

4. RNA transcription
   -> RNA transcription  (cytosol)
   Genes: SAFG_RS13775 and SAFG_RS13935 and unknown gene and SAFG_RS11955 and unknown gene and SAFG_RS12845 and SAFG_RS13900 and SAFG_RS08935 and SAFG_RS08940 and SAFG_RS12065 and SAFG_RS07755 and SAFG_RS16865 and SAFG_RS12060

Boundary reactions, cytosol, leaves the system: 4-Hydroxy-benzyl alcohol; 5-deoxyribose; 5-Methylthio-D-ribose; S-Adenosyl-4-methylthio-2-oxobutanoate; Hydroquinone; Sodium; Biotin; 5-Deoxyadenosine; KDO(2)-lipid IV(A) with laurate; teichuronic acid (GlcA + GalNac, 45 repeating unit).

Boundary reactions, cytosol, both ways: 4,5-dihydroxy-2,3-pentanedione; Produced biomass; Peptidoglycan polymer (n-1 subunits); Sulfur.

Boundary reactions, extracellular space, both ways: 2-Oxobutanoate; 5-Aminosalicylic Acid (Mesalamine); Acetate; N-Acetyl-5-Aminosalicylic Acid; Acetaldehyde; N-acetyl-D-glucosamine; N-Acetylisoniazid; N-acetylneuraminate; (R)-Acetoin; Adenine; Adenosine; Adenosylcobalamin; 2-Oxoglutarate; D-alanine; L-alanine; L-alanyl-L-aspartate; L-alanyl-L-glutamine; L-alanyl-L-glutamate; L-alanylglycine; L-alanyl-L-histidine; L-alanyl-L-leucine; L-alanyl-L-threonine; L-arabinose; Arbutin; L-arginine; Arsenobetaine; arsenite; arsenate; L-aspartate; Biotin; benzoate; Benzamide; calcium(2+); Cob(I)alamin; Cadmium; L-cysteinylglycine; Choline; Choline sulfate; Citrate; Chloride; Carbon dioxide; Co2+; L-Carnitine; crotonobetaine; Cu2+; L-cysteine; Cytidine; 2-deoxyadenosine; Deoxycytidine; Gemcitabine; 2,2-Difluorodeoxyuridine; Deoxyguanosine; Diacetyl; Deoxyinosine; 2-deoxy-D-ribose; Deoxyuridine; Ethanol; formaldehyde; Fe2+; Fe3+; Ferrichrome; Folate; Formate; D-Fructose; L-Fucose 1-phosphate; D-Glucose 6-phosphate; D-Galactose; galactitol; D-Glucosamine; gamma-butyrobetaine; D-glucose; D-gluconate; L-glutamine; L-glutamate; Glycine; Glycyl-L-asparagine; Glycyl-L-aspartate; glycine betaine; Glycerol; Glycerol 3-phosphate; Gly-Cys; Glycyl-L-glutamine; Glycyl-L-glutamate; Glycylleucine; Glycyl-L-methionine; Glycylphenylalanine; Glycylproline; Glycyl-L-tyrosine; proton; Water; Hydrogen sulfide; Hg2+; L-histidine; L-isoleucine; Inosine; Isoniazid; potassium; D-lactate; L-lactate; Lactose; L-leucine; L-lysine; L-malate; Maltose; Maltohexaose; maltotriose; D-Mannose; D-Mannose 6-phosphate; methanol; D-Methionine; L-methionine; L-methionyl-L-alanine; L-methionine-R-sulfoxide; L-Methionine Sulfoxide; magnesium; Mn2+; D-Mannitol; Menaquinone 7; Menaquinone 8; Sodium; Nicotinate; Nicotinamide; Ammonium; nickel; Nitrite; Nitrate; O2; octadecanoate (n-C18:0); Ornithine; Lead; Protoheme; hydrogenphosphate; Pimelate; (R)-Pantothenate; Diphosphate; L-proline; Putrescine; R406; R788 (Fostamatinib); D-ribose; Riboflavin; Salicin; D-glucitol; D-serine; L-serine; Siroheme; sulfate; Spermidine; Succinate; Sucrose.

Boundary reactions, extracellular space, both ways: Thiamin; Thymidine; trimethylamine; Trimethylamine N-oxide; Trehalose; uracil; Urea; Uridine; L-valine; Xanthine; Zinc.

Genes: SAFG_RS11335, SAFG_RS13345, SAFG_RS10725, SAFG_RS11990, SAFG_RS11985, SAFG_RS13855, SAFG_RS07760, SAFG_RS09580, SAFG_RS07075, SAFG_RS19395, SAFG_RS11330, SAFG_RS14035, SAFG_RS11970, SAFG_RS10635, SAFG_RS07880, SAFG_RS06665, SAFG_RS06670, SAFG_RS11965, SAFG_RS13930, SAFG_RS09080, SAFG_RS19830, SAFG_RS12770, SAFG_RS13350, SAFG_RS16795, SAFG_RS13435, SAFG_RS07705, SAFG_RS19970, SAFG_RS09110, SAFG_RS13825, SAFG_RS12005, SAFG_RS16810, SAFG_RS11450, SAFG_RS16780, SAFG_RS10855, SAFG_RS16805, SAFG_RS15350, SAFG_RS13740, SAFG_RS16730, SAFG_RS08090, SAFG_RS07825, SAFG_RS13910, SAFG_RS06640, SAFG_RS16785, SAFG_RS16870, SAFG_RS19390, SAFG_RS16900, SAFG_RS13980, SAFG_RS08925, SAFG_RS09000, SAFG_RS16770, SAFG_RS16815, SAFG_RS15080, SAFG_RS08920, SAFG_RS10805, SAFG_RS11455, SAFG_RS16850, SAFG_RS16825, SAFG_RS16790, SAFG_RS16860, SAFG_RS09210, SAFG_RS12860, SAFG_RS08085, SAFG_RS14410, SAFG_RS16765, SAFG_RS14460, SAFG_RS16755, SAFG_RS06650, SAFG_RS14405, SAFG_RS07875, SAFG_RS16735, SAFG_RS0105375, SAFG_RS09250, SAFG_RS08820, SAFG_RS16740, SAFG_RS08955, SAFG_RS16750, SAFG_RS11000, SAFG_RS14130, SAFG_RS11960, SAFG_RS10630, SAFG_RS16830, SAFG_RS08035, SAFG_RS06645, SAFG_RS09010, SAFG_RS11525, SAFG_RS16895, SAFG_RS16800, SAFG_RS13430, SAFG_RS19400, SAFG_RS16775, SAFG_RS07190, SAFG_RS16855, SAFG_RS16760, SAFG_RS16820, SAFG_RS12035, SAFG_RS08950, SAFG_RS13895, SAFG_RS16745, SAFG_RS14020, SAFG_RS08810, SAFG_RS08960, SAFG_RS13775, SAFG_RS13935, SAFG_RS11955, SAFG_RS12845, SAFG_RS13900, SAFG_RS08935, SAFG_RS08940, SAFG_RS12065, SAFG_RS07755, SAFG_RS16865, SAFG_RS12060